One subsystem of KBase model GCF_000785705.2, a genome-scale metabolic model of Methylomonas denitrificans: 10 reactions and 10 genes.
The model file names no subsystems; reactions are grouped by the subsystem or pathway that their identifiers have in BiGG, VMH, KEGG or MetaCyc, so a group may be only a fragment of its pathway.

- NAD + Glycerate ⇌ NADH + H+ + Tartronate semialdehyde in the cytosol. (R)-Glycerate:NAD+ oxidoreductase (EC 1.1.1.60), encoded by JT25_RS09725 and JT25_RS00865.
- Hydroxypyruvate ⇌ Tartronate semialdehyde in the cytosol. hydroxypyruvate aldose-ketose-isomerase (EC 5.3.1.22), encoded by JT25_RS00860.
- NADP + Glycerate ⇌ NADPH + H+ + Tartronate semialdehyde in the cytosol. (R)-Glycerate:NADP+ oxidoreductase (EC 1.1.1.60), encoded by JT25_RS09725 and JT25_RS00865.
- 2 H2O2 → 2 H2O + O2 in the cytosol. hydrogen-peroxide:hydrogen-peroxide oxidoreductase (EC 1.11.1.21, 1.11.1.6), encoded by JT25_RS13190 and JT25_RS15720.
- 4-Hydroxy-2-oxoglutarate ⇌ Pyruvate + Glyoxalate in the cytosol. 4-hydroxy-2-oxoglutarate glyoxylate-lyase (pyruvate-forming) (EC 4.1.3.16, 4.1.3.42), encoded by JT25_RS01925.
- H2O + NAD + Glyoxalate ⇌ NADH + 2 H+ + Oxalate in the cytosol. aldehyde dehydrogenase (glyoxylate, NAD), encoded by JT25_RS02370.
- Malyl-CoA ⇌ Acetyl-CoA + Glyoxalate in the cytosol. (3S)-3-carboxy-3-hydroxypropanoyl-CoA glyoxylate-lyase (acetyl-CoA-forming) (EC 4.1.3.24), encoded by JT25_RS00155.
- NAD + Formate → NADH + CO2 in the cytosol. Formate:NAD+ oxidoreductase (EC 1.17.1.9, 1.2.1.2), encoded by JT25_RS08470 or JT25_RS15955.
- H2O + NAD + Glycolaldehyde → NADH + 2 H+ + Glycolate in the cytosol. glycolaldehyde:NAD+ oxidoreductase (EC 1.2.1.21), no gene assigned.
- NADH + CO2 + NH3 + 5-10-Methylenetetrahydrofolate → NAD + Glycine + Tetrahydrofolate in the cytosol. glycine synthase (EC 1.4.4.2, 1.8.1.4, 2.1.2.10), no gene assigned.

Subsystem: Glyoxylate and dicarboxylate metabolism